KBase model GCF_000145235.1: Riboflavin metabolism
Organism: Micromonospora aurantiaca ATCC 27029
9 reactions and 8 genes.
The model file names no subsystems; reactions are grouped by the subsystem or pathway that their identifiers have in BiGG, VMH, KEGG or MetaCyc, so a group may be only a fragment of its pathway.

1. D-ribulose 5-phosphate formate-lyase (L-3,4-dihydroxybutan-2-one 4-phosphate-forming), EC 4.1.99.12
   D-Ribulose5-phosphate -> Formate + H+ + 3-4-dihydroxy-2-butanone4-phosphate  (cytosol)
   Genes: MICAU_RS17955 and MICAU_RS11760

2. 5-amino-6-(D-ribitylamino)uracil butanedionetransferase, EC 2.5.1.78
   4--1-D-Ribitylamino-5-aminouracil + 3-4-dihydroxy-2-butanone4-phosphate <-> 2 H2O + Phosphate + H+ + 6-7-Dimethyl-8--1-D-ribityllumazine  (cytosol)
   Genes: MICAU_RS11765

3. 6,7-Dimethyl-8-(1-D-ribityl)lumazine:6,7-dimethyl-8-(1-D-ribityl)lumazine 2,3-butanediyltransferase, EC 2.5.1.9
   H+ + 2 6-7-Dimethyl-8--1-D-ribityllumazine -> Riboflavin + 4--1-D-Ribitylamino-5-aminouracil  (cytosol)
   Genes: MICAU_RS11750

4. ATP:riboflavin 5'-phosphotransferase, EC 2.7.1.26
   ATP + Riboflavin <-> ADP + FMN + H+  (cytosol)
   Genes: MICAU_RS07415

5. ATP:FMN adenylyltransferase, EC 2.7.7.2
   ATP + FMN -> PPi + FAD  (cytosol)
   Genes: MICAU_RS07415

6. GTP 7,8-8,9-dihydrolase (diphosphate-forming), EC 3.5.4.25
   3 H2O + GTP -> PPi + Formate + 3 H+ + 2,5-Diamino-6-(5'-phosphoribosylamino)-4-pyrimidineone  (cytosol)
   Genes: MICAU_RS17955 and MICAU_RS11760

7. 2,5-Diamino-6-hydroxy-4-(5-phosphoribosylamino)-pyrimidine 2-aminohydrolase, EC 3.5.4.26
   H2O + H+ + 2,5-Diamino-6-(5'-phosphoribosylamino)-4-pyrimidineone -> NH3 + 5-Amino-6--5-phosphoribosylaminouracil  (cytosol)
   Genes: MICAU_RS11745 and MICAU_RS17950 and MICAU_RS20475

8. 5-amino-6-(5-phosphoribitylamino)uracil:NADP+ 1'-oxidoreductase, EC 1.1.1.193
   NADP + 5-Amino-6--5-phosphoribitylaminouracil <-> NADPH + H+ + 5-Amino-6--5-phosphoribosylaminouracil  (cytosol)
   Genes: MICAU_RS11745 and MICAU_RS17950 and MICAU_RS20475

9. pyrimidine phosphatase, EC 3.1.3.-, 3.1.3.104
   H2O + 5-Amino-6--5-phosphoribitylaminouracil -> Phosphate + 4--1-D-Ribitylamino-5-aminouracil  (cytosol)